De Novo Triacylglycerol Biosynthesis TG(20:0/21:0/10:0) (SMP0158338)

Organism: Bos taurus
Category: Metabolite Pathway / Metabolic
Propagated by homology from SMP0026367

Summary:
A triglyceride (TG, triacylglycerol, TAG, or triacylglyceride) is an ester derived from glycerol and three fatty acids. Triglycerides are the main constituents of body fat in humans and other animals, as well as vegetable fat. They are also present in the blood to enable the bidirectional transference of adipose fat and blood glucose from the liver, and are a major component of human skin oils. (Wikipedia) De novo biosynthesis of triglycerides is also known as the phosphatidic acid pathway, and it is mainly associated with the liver and adipose tissue. All membrane-localized enzymes are coloured dark green in the image. First, dihydroxyacetone phosphate (or glycerone phosphate) from glycolysis is used by the cytosolic enzyme glycerol-3-phosphate dehydrogenase [NAD(+)] to synthesize sn-glycerol 3-phosphate. Second, the mitochondrial outer membrane enzyme glycerol-3-phosphate acyltransferase esterifies an acyl-group to the sn-1 position of sn-glycerol 3-phosphate to form 1-acyl-sn-glycerol 3-phosphate (lysophosphatidic acid or LPA). The next three steps are localized to the endoplasmic reticulum membrane. The enzyme 1-acyl-sn-glycerol-3-phosphate acyltransferase converts LPA into phosphatidic acid (1,2-diacyl-sn-glycerol 3-phosphate) by esterifying an acyl-group to the sn-2 position of the glycerol backbone. Next, magnesium-dependent phosphatidate phosphatase catalyzes the conversion of phosphatidic acid into diacylglycerol. Last, the enzyme diacylglycerol O-acyltransferase synthesizes triacylglycerol from diacylglycerol and a fatty acyl-CoA.

Reactions among these elements:
1. Dihydroxyacetone phosphate + NADH => Glycerol 3-phosphate + NAD; catalysed by Glycerol-3-phosphate dehydrogenase [NAD(+)], cytoplasmic (GPD1)
2. Eicosanoyl-CoA + Glycerol 3-phosphate => Coenzyme A + LysoPA(20:0/0:0); catalysed by Glycerol-3-phosphate acyltransferase (GNPAT)
3. LysoPA(20:0/0:0) + Heneicosanoyl-CoA => Coenzyme A + PA(20:0/21:0); catalysed by 1-Acyl-sn-glycerol-3-phosphate acyltransferase (AGPAT1)
4. PA(20:0/21:0) + Water => DG(20:0/21:0/0:0) + Phosphate; catalysed by Phosphatidate phosphatase
5. DG(20:0/21:0/0:0) + Decanoyl-CoA => TG(20:0/21:0/10:0) + Coenzyme A; catalysed by Diacylglycerol O-acyltransferase

Proteins:
Glycerol-3-phosphate dehydrogenase [NAD(+)], cytoplasmic (GPD1, Q5EA88)

Metabolites:
Coenzyme A; Decanoyl-CoA; DG(20:0/21:0/0:0); Dihydroxyacetone phosphate; Eicosanoyl-CoA; Glycerol 3-phosphate; Heneicosanoyl-CoA; Hydrogen Ion; LysoPA(20:0/0:0); NAD; NADH; PA(20:0/21:0); Phosphate; TG(20:0/21:0/10:0); Water

References:
PMID 16305752, PMID 16276094, PMID 11860120, PMID 19393038, PMID 11827942, PMID 12077321